A KEGG organism pathway
Organism: Vibrio furnissii (Prokaryotes > Bacteria > other Gammaproteobacteria > Vibrio) (part 2 of 3)
Projected from a reference pathway through KEGG orthologs, so not all of it need apply to this organism.

[Reaction sequence 15 (genes listed for only part of it)]
4. 4-(Cytidine 5'-diphospho)-2-C-methyl-D-erythritol <=> 2-Phospho-4-(cytidine 5'-diphospho)-2-C-methyl-D-erythritol. 4-(Cytidine 5'-diphospho)-2-C-methyl-D-erythritol + ATP <=> 2-Phospho-4-(cytidine 5'-diphospho)-2-C-methyl-D-erythritol + ADP (R05634, EC 2.7.1.148). Catalysed by 4-diphosphocytidyl-2-C-methyl-D-erythritol kinase: vfu_A01139.
5. 2-Phospho-4-(cytidine 5'-diphospho)-2-C-methyl-D-erythritol <=> 2-C-Methyl-D-erythritol 2,4-cyclodiphosphate. 2-Phospho-4-(cytidine 5'-diphospho)-2-C-methyl-D-erythritol <=> 2-C-Methyl-D-erythritol 2,4-cyclodiphosphate + CMP (R05637, EC 4.6.1.12). Catalysed by 2-C-methyl-D-erythritol 2,4-cyclodiphosphate synthase: vfu_A02987.
6. 2-C-Methyl-D-erythritol 2,4-cyclodiphosphate <=> 1-Hydroxy-2-methyl-2-butenyl 4-diphosphate. 2-C-Methyl-D-erythritol 2,4-cyclodiphosphate + 2 Reduced ferredoxin <=> 1-Hydroxy-2-methyl-2-butenyl 4-diphosphate + H2O + 2 Oxidized ferredoxin (R08689, EC 1.17.7.1). Catalysed by (E)-4-hydroxy-3-methylbut-2-enyl-diphosphate synthase: vfu_A02775, vfu_A02776. Alternatively: 1-Hydroxy-2-methyl-2-butenyl 4-diphosphate + H2O + Oxidized flavodoxin <=> 2-C-Methyl-D-erythritol 2,4-cyclodiphosphate + Reduced flavodoxin (R10859, EC 1.17.7.3). Catalysed by (E)-4-hydroxy-3-methylbut-2-enyl-diphosphate synthase: vfu_A02775, vfu_A02776.
7. 1-Hydroxy-2-methyl-2-butenyl 4-diphosphate <=> Isopentenyl diphosphate. 1-Hydroxy-2-methyl-2-butenyl 4-diphosphate + 2 Reduced ferredoxin + 2 H+ <=> Isopentenyl diphosphate + 2 Oxidized ferredoxin + H2O (R05884, EC 1.17.7.4). Catalysed by 4-hydroxy-3-methylbut-2-en-1-yl diphosphate reductase: vfu_A00984.
8. Isopentenyl diphosphate <=> Dimethylallyl diphosphate. Reaction R01123. No gene is listed for this step.

[Reaction sequence 16 (genes listed for only part of it)]
1. L-Aspartate <=> 4-Phospho-L-aspartate. Reaction R00480 (vfu_A02976, vfu_A03126, vfu_B00640, vfu_A02897, vfu_A00581), as in step 1 of reaction sequence 11.
2. 4-Phospho-L-aspartate <=> L-Aspartate 4-semialdehyde. Reaction R02291 (vfu_A01216, vfu_A01293), as in step 2 of reaction sequence 11.
3. L-Aspartate 4-semialdehyde <=> (2S,4S)-4-Hydroxy-2,3,4,5-tetrahydrodipicolinate. L-Aspartate 4-semialdehyde + Pyruvate <=> (2S,4S)-4-Hydroxy-2,3,4,5-tetrahydrodipicolinate + H2O (R10147, EC 4.3.3.7). Catalysed by 4-hydroxy-tetrahydrodipicolinate synthase: vfu_A01161, vfu_A01674.
4. (2S,4S)-4-Hydroxy-2,3,4,5-tetrahydrodipicolinate <=> 2,3,4,5-Tetrahydrodipicolinate. 2,3,4,5-Tetrahydrodipicolinate + NAD+ + H2O <=> (2S,4S)-4-Hydroxy-2,3,4,5-tetrahydrodipicolinate + NADH + H+ (R04198, EC 1.17.1.8). Catalysed by 4-hydroxy-tetrahydrodipicolinate reductase: vfu_A02923. Alternatively: 2,3,4,5-Tetrahydrodipicolinate + NADP+ + H2O <=> (2S,4S)-4-Hydroxy-2,3,4,5-tetrahydrodipicolinate + NADPH + H+ (R04199, EC 1.17.1.8). Catalysed by 4-hydroxy-tetrahydrodipicolinate reductase: vfu_A02923.
5. 2,3,4,5-Tetrahydrodipicolinate <=> LL-2,6-Diaminoheptanedioate. Reaction R07613. No gene is listed for this step.
6. LL-2,6-Diaminoheptanedioate <=> meso-2,6-Diaminoheptanedioate (R02735, EC 5.1.1.7). Catalysed by diaminopimelate epimerase: vfu_A00439.
7. meso-2,6-Diaminoheptanedioate <=> L-Lysine. meso-2,6-Diaminoheptanedioate <=> L-Lysine + CO2 (R00451, EC 4.1.1.20). Catalysed by diaminopimelate decarboxylase: vfu_A00438.

[Reaction sequence 17 (genes listed for only part of it)]
1. L-Glutamyl-tRNA(Glu) <=> (S)-4-Amino-5-oxopentanoate. Reaction R04109 (vfu_A01141), as in step 2 of reaction sequence 1.
2. (S)-4-Amino-5-oxopentanoate <=> 5-Aminolevulinate. Reaction R02272 (vfu_A00920), as in step 3 of reaction sequence 1.
3. 5-Aminolevulinate <=> Porphobilinogen. Reaction R00036 (vfu_A00421, vfu_B00633), as in step 4 of reaction sequence 1.
4. Porphobilinogen <=> Hydroxymethylbilane. Reaction R00084 (vfu_A00433), as in step 5 of reaction sequence 1.
5. Hydroxymethylbilane <=> Uroporphyrinogen III. Reaction R03165 (vfu_A00432), as in step 6 of reaction sequence 1.
6. Uroporphyrinogen III <=> Precorrin 2. 2 S-Adenosyl-L-methionine + Uroporphyrinogen III <=> 2 S-Adenosyl-L-homocysteine + Precorrin 2 (R03194, EC 2.1.1.107). Catalysed by uroporphyrin-III C-methyltransferase: vfu_A00700, vfu_A01557, vfu_B00440; uroporphyrin-III C-methyltransferase: vfu_A00431.
7. Precorrin 2 <=> Sirohydrochlorin. Precorrin 2 + NAD+ <=> Sirohydrochlorin + NADH + H+ (R03947, EC 1.3.1.76). Catalysed by precorrin-2 dehydrogenase: vfu_A02005.
8. Sirohydrochlorin <=> Siroheme. Reaction R02864. No gene is listed for this step.

[Reaction sequence 18]
1. L-Valine <=> 3-Methyl-2-oxobutanoic acid. Reaction R01214 (vfu_A00290), as in step 5 of reaction sequence 2.
2. 3-Methyl-2-oxobutanoic acid <=> 2-Dehydropantoate. 5,10-Methylenetetrahydrofolate + 3-Methyl-2-oxobutanoic acid + H2O <=> Tetrahydrofolate + 2-Dehydropantoate (R01226, EC 2.1.2.11). Catalysed by 3-methyl-2-oxobutanoate hydroxymethyltransferase: vfu_A00890.
3. 2-Dehydropantoate <=> (R)-Pantoate. (R)-Pantoate + NADP+ <=> 2-Dehydropantoate + NADPH + H+ (R02472, EC 1.1.1.169). Catalysed by 2-dehydropantoate 2-reductase: vfu_A02823, vfu_B01348.
4. New starting compound: L-Aspartate <=> beta-Alanine. L-Aspartate <=> beta-Alanine + CO2 (R00489, EC 4.1.1.11). Catalysed by aspartate 1-decarboxylase: vfu_A02306.
5. (R)-Pantoate + beta-Alanine <=> Pantothenate. ATP + (R)-Pantoate + beta-Alanine <=> AMP + Diphosphate + Pantothenate (R02473, EC 6.3.2.1). Catalysed by pantoate--beta-alanine ligase: vfu_A00889.

[Reaction sequence 19 (genes listed for only part of it)]
1. Ammonia <=> L-Glutamine. ATP + L-Glutamate + Ammonia <=> ADP + Orthophosphate + L-Glutamine (R00253, EC 6.3.1.2). Catalysed by glutamine synthetase: vfu_A00498.
2. L-Glutamine <=> Carbamoyl phosphate. 2 ATP + L-Glutamine + HCO3- + H2O <=> 2 ADP + Orthophosphate + L-Glutamate + Carbamoyl phosphate (R00575, EC 6.3.5.5). Catalysed by carbamoyl-phosphate synthase large subunit: vfu_A02921; carbamoyl-phosphate synthase small subunit: vfu_A02922.
3. Carbamoyl phosphate <=> L-Citrulline. Carbamoyl phosphate + L-Ornithine <=> Orthophosphate + L-Citrulline (R01398, EC 2.1.3.3). Catalysed by ornithine carbamoyltransferase: vfu_A00561, vfu_A00751.
4. L-Citrulline <=> N-(L-Arginino)succinate. ATP + L-Citrulline + L-Aspartate <=> AMP + Diphosphate + N-(L-Arginino)succinate (R01954, EC 6.3.4.5). Catalysed by argininosuccinate synthase: vfu_A00622.
5. N-(L-Arginino)succinate <=> L-Arginine. N-(L-Arginino)succinate <=> Fumarate + L-Arginine (R01086, EC 4.3.2.1). Catalysed by argininosuccinate lyase / amino-acid N-acetyltransferase: vfu_A00624.
6. L-Arginine <=> CO2 + Ammonia. Reaction R13308. No gene is listed for this step.

[Reaction sequence 20 (genes listed for only part of it)]
1. D-Glucose 1-phosphate <=> ADP-glucose. ATP + D-Glucose 1-phosphate <=> Diphosphate + ADP-glucose (R00948, EC 2.7.7.27). Catalysed by glucose-1-phosphate adenylyltransferase: vfu_A01616, vfu_B00329.
2. ADP-glucose <=> Amylose. ADP-glucose + Amylose <=> ADP + Amylose (R02421, EC 2.4.1.21). Catalysed by starch synthase: vfu_A01617.
3. Amylose <=> Starch (R02110, EC 2.4.1.18). Catalysed by 1,4-alpha-glucan branching enzyme: vfu_B01009.
4. Starch <=> Maltodextrin. Starch + n H2O <=> (n+1) Maltodextrin (R11261, EC 3.2.1.68). Catalysed by isoamylase: vfu_B01040.
5. Maltodextrin <=> 1-alpha-D-[(1->4)-alpha-D-Glucosyl](n-1)-alpha-D-glucopyranoside. Reaction R01824. No gene is listed for this step.
6. 1-alpha-D-[(1->4)-alpha-D-Glucosyl](n-1)-alpha-D-glucopyranoside <=> alpha,alpha-Trehalose. Reaction R11256. No gene is listed for this step.

[Reaction sequence 21 (genes listed for only part of it)]
1. D-Glucose 1-phosphate <=> dTDP-glucose. dTTP + D-Glucose 1-phosphate <=> Diphosphate + dTDP-glucose (R02328, EC 2.7.7.24). Catalysed by glucose-1-phosphate thymidylyltransferase: vfu_A00111.
2. dTDP-glucose <=> dTDP-4-oxo-6-deoxy-D-glucose. dTDP-glucose <=> dTDP-4-oxo-6-deoxy-D-glucose + H2O (R06513, EC 4.2.1.46). Catalysed by dTDP-glucose 4,6-dehydratase: vfu_A00112.
3. dTDP-4-oxo-6-deoxy-D-glucose <=> dTDP-4-dehydro-beta-L-rhamnose (R06514, EC 5.1.3.13). Catalysed by dTDP-4-dehydrorhamnose 3,5-epimerase: vfu_A00104.
4. dTDP-4-dehydro-beta-L-rhamnose <=> dTDP-L-rhamnose. Reaction R02777. No gene is listed for this step.

[Reaction sequence 22 (genes listed for only part of it)]
1. Dimethylallyl diphosphate + Isopentenyl diphosphate <=> Geranyl diphosphate. Dimethylallyl diphosphate + Isopentenyl diphosphate <=> Diphosphate + Geranyl diphosphate (R01658, EC 2.5.1.1). Catalysed by farnesyl diphosphate synthase: vfu_A02695.
2. Geranyl diphosphate + Isopentenyl diphosphate <=> trans,trans-Farnesyl diphosphate. Geranyl diphosphate + Isopentenyl diphosphate <=> Diphosphate + trans,trans-Farnesyl diphosphate (R02003, EC 2.5.1.10). Catalysed by farnesyl diphosphate synthase: vfu_A02695.
3. trans,trans-Farnesyl diphosphate + Isopentenyl diphosphate <=> Geranylgeranyl diphosphate. Reaction R02061. No gene is listed for this step.

[Further reactions]
3-Oxo-OPC8-CoA <=> OPC6-CoA. OPC6-CoA + Acetyl-CoA <=> CoA + 3-Oxo-OPC8-CoA (R07891, EC 2.3.1.16). Catalysed by acetyl-CoA acyltransferase: vfu_A00357, vfu_A02553.
3-Oxo-OPC6-CoA <=> OPC4-CoA. OPC4-CoA + Acetyl-CoA <=> CoA + 3-Oxo-OPC6-CoA (R07895, EC 2.3.1.16). Catalysed by acetyl-CoA acyltransferase: vfu_A00357, vfu_A02553.
3-Oxo-OPC4-CoA <=> (+)-7-Isojasmonic acid CoA. (+)-7-Isojasmonic acid CoA + Acetyl-CoA <=> CoA + 3-Oxo-OPC4-CoA (R07899, EC 2.3.1.16). Catalysed by acetyl-CoA acyltransferase: vfu_A00357, vfu_A02553.
Acetyl-CoA <=> Acetoacetyl-CoA. 2 Acetyl-CoA <=> CoA + Acetoacetyl-CoA (R00238, EC 2.3.1.16, 2.3.1.9). Catalysed by acetyl-CoA C-acetyltransferase: vfu_B00320, vfu_B01428; acetyl-CoA acyltransferase: vfu_A00357, vfu_A02553.
(S)-3-Hydroxy-3-methylglutaryl-CoA <=> (R)-Mevalonate. (R)-Mevalonate + CoA + 2 NADP+ <=> (S)-3-Hydroxy-3-methylglutaryl-CoA + 2 NADPH + 2 H+ (R02082, EC 1.1.1.34). Catalysed by hydroxymethylglutaryl-CoA reductase (NADPH): vfu_B00350.
trans-Anhydromevalonate 5-phosphate <=> Isopentenyl phosphate. trans-Anhydromevalonate 5-phosphate <=> Isopentenyl phosphate + CO2 (R12895, EC 4.1.1.126). Catalysed by flavin prenyltransferase: vfu_A00722.
2-Phosphoglycolate <=> Glycolate. 2-Phosphoglycolate + H2O <=> Glycolate + Orthophosphate (R01334, EC 3.1.3.18). Catalysed by phosphoglycolate phosphatase: vfu_A00639.
Glyoxylate + L-Glutamate <=> 2-Oxoglutarate + Glycine. Glycine + 2-Oxoglutarate <=> Glyoxylate + L-Glutamate (R00372, EC 2.6.1.44, 2.6.1.-). Catalysed by alanine-glyoxylate transaminase / serine-glyoxylate transaminase / serine-pyruvate transaminase: vfu_A03125; 2-aminoadipate transaminase: vfu_B00162.
Glycine <=> L-Serine. 5,10-Methylenetetrahydrofolate + Glycine + H2O <=> Tetrahydrofolate + L-Serine (R00945, EC 2.1.2.1). Catalysed by glycine hydroxymethyltransferase: vfu_A02660, vfu_B01364.
L-Serine + Glyoxylate <=> Hydroxypyruvate + Glycine (R00588, EC 2.6.1.45). Catalysed by alanine-glyoxylate transaminase / serine-glyoxylate transaminase / serine-pyruvate transaminase: vfu_A03125.
Hydroxypyruvate <=> D-Glycerate. D-Glycerate + NAD+ <=> Hydroxypyruvate + NADH + H+ (R01388, EC 1.1.1.29, 1.1.1.81). Catalysed by glycerate dehydrogenase: vfu_A00756; glyoxylate/hydroxypyruvate/2-ketogluconate reductase: vfu_B00592.
Hydroxypyruvate <=> D-Glycerate. D-Glycerate + NADP+ <=> Hydroxypyruvate + NADPH + H+ (R01392, EC 1.1.1.79, 1.1.1.81). Catalysed by glyoxylate/hydroxypyruvate/2-ketogluconate reductase: vfu_B00592.
Glycine <=> Ammonia. Glycine + Tetrahydrofolate + NAD+ <=> 5,10-Methylenetetrahydrofolate + Ammonia + CO2 + NADH + H+ (R01221, EC 1.4.1.27). Catalysed by glycine cleavage system P protein (glycine dehydrogenase): vfu_B01361; dihydrolipoyl dehydrogenase: vfu_A00882, vfu_B00911; glycine cleavage system T protein (aminomethyltransferase): vfu_B01366.
D-Fructose 6-phosphate <=> D-Mannose 6-phosphate. D-Mannose 6-phosphate <=> D-Fructose 6-phosphate (R00772, EC 5.3.1.8). Catalysed by mannose-6-phosphate isomerase: vfu_A00078, vfu_B00529, vfu_B01215.
D-Mannose 6-phosphate <=> D-Mannose 1-phosphate (R01818, EC 5.4.2.8). Catalysed by phosphomannomutase: vfu_B00534, vfu_B01099.
Anthraniloyl-CoA <=> 2-Methylquinolin-4-ol. Anthraniloyl-CoA + 2 Malonyl-CoA <=> 2-Methylquinolin-4-ol + 3 CO2 + 3 CoA (R12049, EC 2.3.1.-). Catalysed by acyl carrier protein: vfu_A01309, vfu_A01525, vfu_A01526.
Indoleglycerol phosphate <=> Indole. Indoleglycerol phosphate <=> Indole + D-Glyceraldehyde 3-phosphate (R02340, EC 4.2.1.20). Catalysed by tryptophan synthase alpha chain: vfu_A02223; tryptophan synthase beta chain: vfu_A02222.
L-Methionine <=> S-Adenosyl-L-methionine. Orthophosphate + Diphosphate + S-Adenosyl-L-methionine <=> ATP + L-Methionine + H2O (R00177, EC 2.5.1.6). Catalysed by S-adenosylmethionine synthetase: vfu_A03041.
Prephenate <=> L-Arogenate. Oxaloacetate + L-Arogenate <=> L-Aspartate + Prephenate (R01731, EC 2.6.1.57). Catalysed by aromatic-amino-acid transaminase: vfu_A01282, vfu_A01766.
L-Arogenate <=> L-Phenylalanine. L-Arogenate <=> L-Phenylalanine + H2O + CO2 (R00691, EC 4.2.1.51, 4.2.1.91). Catalysed by cyclohexadienyl dehydratase: vfu_A00354; prephenate dehydratase: vfu_B00636; chorismate mutase / prephenate dehydratase: vfu_A01003.
L-Glutamate + L-Cysteine => gamma-L-Glutamyl-L-cysteine. ATP + L-Glutamate + L-Cysteine <=> ADP + Orthophosphate + gamma-L-Glutamyl-L-cysteine (R00894, EC 6.3.2.2). Catalysed by glutamate---cysteine ligase: vfu_A02967.
trans,trans-Farnesyl diphosphate <=> di-trans,poly-cis-Undecaprenyl diphosphate. trans,trans-Farnesyl diphosphate + 8 Isopentenyl diphosphate <=> di-trans,poly-cis-Undecaprenyl diphosphate + 8 Diphosphate (R06447, EC 2.5.1.31). Catalysed by undecaprenyl diphosphate synthase: vfu_A01073.
trans,trans-Farnesyl diphosphate <=> all-trans-Octaprenyl diphosphate. trans,trans-Farnesyl diphosphate + 5 Isopentenyl diphosphate <=> all-trans-Octaprenyl diphosphate + 5 Diphosphate (R09248, EC 2.5.1.90). Catalysed by octaprenyl-diphosphate synthase: vfu_A03081.
Acyl-carrier protein + Malonyl-CoA <=> Malonyl-[acyl-carrier protein]. Malonyl-CoA + Acyl-carrier protein <=> CoA + Malonyl-[acyl-carrier protein] (R01626, EC 2.3.1.39). Catalysed by [acyl-carrier-protein] S-malonyltransferase: vfu_A01307.
Acetyl-CoA <=> Malonyl-CoA. ATP + Acetyl-CoA + HCO3- <=> ADP + Orthophosphate + Malonyl-CoA (R00742, EC 6.4.1.2). Catalysed by acetyl-CoA carboxylase, biotin carboxylase subunit: vfu_A00069; acetyl-CoA carboxylase carboxyl transferase subunit alpha: vfu_A01085; acetyl-CoA carboxylase carboxyl transferase subunit beta: vfu_A02601, vfu_B00914; acetyl-CoA carboxylase biotin carboxyl carrier protein: vfu_A00068.
Acetate <=> Acetyl-CoA. ATP + Acetate + CoA <=> AMP + Diphosphate + Acetyl-CoA (R00235, EC 6.2.1.1). Catalysed by acetyl-CoA synthetase: vfu_A00066.
Propanoyl-CoA + Acetyl-CoA <=> 2-Methylacetoacetyl-CoA. Propanoyl-CoA + Acetyl-CoA <=> CoA + 2-Methylacetoacetyl-CoA (R00927, EC 2.3.1.16). Catalysed by acetyl-CoA acyltransferase: vfu_A00357, vfu_A02553.
Acetaldehyde <=> Acetate. Acetaldehyde + NADP+ + H2O <=> Acetate + NADPH + H+ (R00711, EC 1.2.1.-). Catalysed by aldehyde dehydrogenase: vfu_B00564.
Malonyl-CoA <=> Dodecanoyl-[acyl-carrier protein]. Malonyl-CoA + Acetyl-CoA <=> Dodecanoyl-[acyl-carrier protein] (R11671). Catalysed by 3-oxoacyl-[acyl-carrier protein] reductase: vfu_A00106, vfu_A00108, vfu_A01308, vfu_A01513, vfu_B00263, vfu_B01434, vfu_B01436; [acyl-carrier-protein] S-malonyltransferase: vfu_A01307.
L-Aspartate <=> Oxaloacetate. L-Aspartate + 2-Oxoglutarate <=> Oxaloacetate + L-Glutamate (R00355, EC 2.6.1.1). Catalysed by aspartate aminotransferase: vfu_B00279.
Oxaloacetate <=> Phosphoenolpyruvate. ATP + Oxaloacetate <=> ADP + Phosphoenolpyruvate + CO2 (R00341, EC 4.1.1.49). Catalysed by phosphoenolpyruvate carboxykinase (ATP): vfu_A00506.
Phosphoenolpyruvate + Glycerone <=> Pyruvate + Glycerone phosphate (R01012, EC 2.7.1.121). Catalysed by phosphoenolpyruvate---glycerone phosphotransferase subunit DhaK: vfu_B00884.
Pyruvate <=> Phosphoenolpyruvate. ATP + Pyruvate + H2O <=> AMP + Phosphoenolpyruvate + Orthophosphate (R00199, EC 2.7.9.2). Catalysed by pyruvate, water dikinase: vfu_B00818.
Pyruvate <=> Phosphoenolpyruvate. ATP + Pyruvate <=> ADP + Phosphoenolpyruvate (R00200, EC 2.7.1.40). Catalysed by pyruvate kinase: vfu_A01324, vfu_A03026.
Pyruvate <=> Acetyl-CoA. Pyruvate + CoA + NAD+ <=> Acetyl-CoA + CO2 + NADH + H+ (R00209, EC 1.2.1.104). Catalysed by pyruvate dehydrogenase E1 component: vfu_A00880; dihydrolipoyl dehydrogenase: vfu_A00882, vfu_B00911; pyruvate dehydrogenase E2 component (dihydrolipoyllysine-residue acetyltransferase): vfu_A00881.
4-Coumarate <=> 4-Hydroxystyrene. 4-Coumarate <=> 4-Hydroxystyrene + CO2 (R02952, EC 4.1.1.102). Catalysed by flavin prenyltransferase: vfu_A00722.
Sinapyl alcohol <=> Syringyl lignin (R03919, EC 1.11.1.21). Catalysed by catalase-peroxidase: vfu_A02021.
L-Tyrosine <=> 3-(4-Hydroxyphenyl)pyruvate. L-Tyrosine + 2-Oxoglutarate <=> 3-(4-Hydroxyphenyl)pyruvate + L-Glutamate (R00734, EC 2.6.1.1, 2.6.1.57, 2.6.1.9). Catalysed by aspartate aminotransferase: vfu_B00279; histidinol-phosphate aminotransferase: vfu_A01593, vfu_B00850; aromatic-amino-acid transaminase: vfu_A01282, vfu_A01766.
Coniferyl alcohol <=> Guaiacyl lignin (R02596, EC 1.11.1.21). Catalysed by catalase-peroxidase: vfu_A02021.
4-Coumaryl alcohol <=> p-Hydroxyphenyl lignin (R04007, EC 1.11.1.21). Catalysed by catalase-peroxidase: vfu_A02021.
Dimethylallyl diphosphate <=> tRNA containing 6-isopentenyladenosine. Dimethylallyl diphosphate + tRNA adenine <=> Diphosphate + tRNA containing 6-isopentenyladenosine (R01122, EC 2.5.1.75). Catalysed by tRNA dimethylallyltransferase: vfu_A00016.
Dimethylallyl diphosphate <=> 1-Hydroxy-2-methyl-2-butenyl 4-diphosphate. Dimethylallyl diphosphate + 2 Oxidized ferredoxin + H2O <=> 1-Hydroxy-2-methyl-2-butenyl 4-diphosphate + 2 Reduced ferredoxin + 2 H+ (R08210, EC 1.17.7.4). Catalysed by 4-hydroxy-3-methylbut-2-en-1-yl diphosphate reductase: vfu_A00984.
Menaquinone <=> Menaquinol. Menaquinone + H+ + NADH <=> Menaquinol + NAD+ (R02964, EC 1.6.5.2). Catalysed by NAD(P)H dehydrogenase (quinone): vfu_A01153, vfu_A02916; NAD(P)H dehydrogenase (quinone): vfu_B00463, vfu_B00748.
Isochorismate <=> (2S,3S)-2,3-Dihydro-2,3-dihydroxybenzoate. Isochorismate + H2O <=> (2S,3S)-2,3-Dihydro-2,3-dihydroxybenzoate + Pyruvate (R03037, EC 3.3.2.1). Catalysed by bifunctional isochorismate lyase / aryl carrier protein: vfu_A01467.
(2S,3S)-2,3-Dihydro-2,3-dihydroxybenzoate <=> 2,3-Dihydroxybenzoate. (2S,3S)-2,3-Dihydro-2,3-dihydroxybenzoate + NAD+ <=> 2,3-Dihydroxybenzoate + NADH + H+ (R01505, EC 1.3.1.28). Catalysed by 2,3-dihydro-2,3-dihydroxybenzoate dehydrogenase: vfu_A01470.
2,3-Dihydroxybenzoate <=> Enterochelin. 6 ATP + 3 2,3-Dihydroxybenzoate + 3 L-Serine <=> Enterochelin + 6 AMP + 6 Diphosphate (R07644, EC 6.3.2.14). Catalysed by bifunctional isochorismate lyase / aryl carrier protein: vfu_A01467; enterobactin synthetase component D / holo-[acyl-carrier protein] synthase: vfu_A01484; 2,3-dihydroxybenzoate---[aryl-carrier protein] ligase: vfu_A01468; L-serine---[L-seryl-carrier protein] ligase: vfu_A01474.
Phylloquinol <=> Phylloquinone. Phylloquinone + NADH + H+ <=> Phylloquinol + NAD+ (R03816, EC 1.6.5.2). Catalysed by NAD(P)H dehydrogenase (quinone): vfu_A01153, vfu_A02916; NAD(P)H dehydrogenase (quinone): vfu_B00463, vfu_B00748.
L-Valine <=> 3-Methyl-2-oxobutanoic acid. L-Valine + Pyruvate <=> 3-Methyl-2-oxobutanoic acid + L-Alanine (R01215, EC 2.6.1.66). Catalysed by valine--pyruvate aminotransferase: vfu_A00305; alanine-synthesizing transaminase: vfu_A01337.
2-Oxoglutarate <=> Succinyl-CoA. 2-Oxoglutarate + CoA + NAD+ <=> Succinyl-CoA + CO2 + NADH + H+ (R08549, EC 1.2.1.105). Catalysed by 2-oxoglutarate dehydrogenase E1 component: vfu_A01234; dihydrolipoyl dehydrogenase: vfu_A00882, vfu_B00911; 2-oxoglutarate dehydrogenase E2 component (dihydrolipoamide succinyltransferase): vfu_A01235.
L-Glutamate <=> 2-Oxoglutarate. 2 L-Glutamate + NADP+ <=> L-Glutamine + 2-Oxoglutarate + NADPH + H+ (R00114, EC 1.4.1.13). Catalysed by glutamate synthase (NADPH) large chain: vfu_A02906, vfu_A02908; glutamate synthase (NADPH) small chain: vfu_A02907, vfu_A02909.
L-Glutamate <=> L-Glutamyl 5-phosphate. ATP + L-Glutamate <=> ADP + L-Glutamyl 5-phosphate (R00239, EC 2.7.2.11). Catalysed by glutamate 5-kinase: vfu_A01056.
L-Glutamate <=> N-Acetyl-L-glutamate. Acetyl-CoA + L-Glutamate <=> CoA + N-Acetyl-L-glutamate (R00259, EC 2.3.1.1). Catalysed by argininosuccinate lyase / amino-acid N-acetyltransferase: vfu_A00624; amino-acid N-acetyltransferase: vfu_A02831; N-acetylglutamate synthase: vfu_A01460.
N-Acetyl-L-glutamate <=> N-Acetyl-L-glutamate 5-phosphate. ATP + N-Acetyl-L-glutamate <=> ADP + N-Acetyl-L-glutamate 5-phosphate (R02649, EC 2.7.2.8). Catalysed by acetylglutamate kinase: vfu_A00621.
L-Glutamate + L-Aspartate 4-semialdehyde <=> 2-Oxoglutarate + L-2,4-Diaminobutanoate (R06977, EC 2.6.1.76). Catalysed by diaminobutyrate-2-oxoglutarate transaminase: vfu_A01724, vfu_B00642.
Uroporphyrinogen I <=> Coproporphyrinogen I. Uroporphyrinogen I <=> Coproporphyrinogen I + 4 CO2 (R04972, EC 4.1.1.37). Catalysed by uroporphyrinogen decarboxylase: vfu_A00034.
Heme <=> Heme O. Heme + H2O + trans,trans-Farnesyl diphosphate <=> Heme O + Diphosphate (R07411, EC 2.5.1.141). Catalysed by heme o synthase: vfu_B01004, vfu_B01108.
Heme O <=> Heme A. Heme O + H2O + 2 Acceptor <=> Heme A + 2 Reduced acceptor (R07412, EC 1.17.99.9). Catalysed by heme a synthase: vfu_B01107.
Heme <=> Biliverdin-IX-delta. Heme + 3 Reduced acceptor + 3 Oxygen <=> Biliverdin-IX-delta + CO + Fe2+ + 3 Acceptor + 3 H2O (R11816, EC 1.14.99.58). Catalysed by heme oxygenase (biliverdin-IX-beta and delta-forming): vfu_B01290.
3-Phospho-D-glycerate <=> 3-Phospho-D-glyceroyl phosphate. ATP + 3-Phospho-D-glycerate <=> ADP + 3-Phospho-D-glyceroyl phosphate (R01512, EC 2.7.2.3). Catalysed by phosphoglycerate kinase: vfu_A03036.
3-Phospho-D-glycerate <=> 3-Phosphonooxypyruvate. 3-Phospho-D-glycerate + NAD+ <=> 3-Phosphonooxypyruvate + NADH + H+ (R01513, EC 1.1.1.95). Catalysed by D-3-phosphoglycerate dehydrogenase / 2-oxoglutarate reductase: vfu_A00816, vfu_B00089.
L-Serine <=> Pyruvate. L-Serine <=> Pyruvate + Ammonia (R00220, EC 4.3.1.17, 4.3.1.19). Catalysed by L-serine dehydratase: vfu_A01777, vfu_A02443; threonine dehydratase: vfu_A00292.
L-Serine <=> O-Phospho-L-serine. O-Phospho-L-serine + H2O <=> L-Serine + Orthophosphate (R00582, EC 3.1.3.3). Catalysed by phosphoserine phosphatase: vfu_A02875.
O-Phospho-L-serine <=> 3-Phosphonooxypyruvate. O-Phospho-L-serine + 2-Oxoglutarate <=> 3-Phosphonooxypyruvate + L-Glutamate (R04173, EC 2.6.1.52). Catalysed by phosphoserine aminotransferase: vfu_A02295.
L-Cystathionine <=> L-Homocysteine. L-Cystathionine + H2O <=> L-Homocysteine + Ammonia + Pyruvate (R01286, EC 4.4.1.13). Catalysed by cysteine-S-conjugate beta-lyase: vfu_A01668; cysteine-S-conjugate beta-lyase: vfu_A03015, vfu_B01508.
L-Homocysteine <=> L-Methionine. 5-Methyltetrahydrofolate + L-Homocysteine <=> Tetrahydrofolate + L-Methionine (R00946, EC 2.1.1.13). Catalysed by 5-methyltetrahydrofolate--homocysteine methyltransferase: vfu_A03127.
2-(2'-Methylthio)ethylmalic acid <=> 3-(2'-Methylthio)ethylmalic acid (R08620, EC 4.2.1.170). Catalysed by 3-isopropylmalate/(R)-2-methylmalate dehydratase large subunit: vfu_A00806.
2-Oxo-5-methylthiopentanoic acid <=> Homomethionine. 2-Oxo-5-methylthiopentanoic acid + L-Amino acid <=> Homomethionine + 2-Oxo acid (R08622, EC 2.6.1.-). Catalysed by branched-chain amino acid aminotransferase: vfu_A00290.
L-Homocysteine <=> L-Methionine. 5-Methyltetrahydropteroyltri-L-glutamate + L-Homocysteine <=> Tetrahydropteroyltri-L-glutamate + L-Methionine (R04405, EC 2.1.1.14). Catalysed by 5-methyltetrahydropteroyltriglutamate--homocysteine methyltransferase: vfu_A02230, vfu_B01345.
D-Glycerate <=> 2-Phospho-D-glycerate. D-Glycerate + ATP <=> 2-Phospho-D-glycerate + ADP (R08572, EC 2.7.1.165). Catalysed by glycerate 2-kinase: vfu_B00588, vfu_B01214.
2-Phospho-D-glycerate <=> Phosphoenolpyruvate. 2-Phospho-D-glycerate <=> Phosphoenolpyruvate + H2O (R00658, EC 4.2.1.11). Catalysed by enolase 1/2/3: vfu_A00846.
2-Phospho-D-glycerate <=> 3-Phospho-D-glycerate (R01518, EC 5.4.2.12). Catalysed by 2,3-bisphosphoglycerate-independent phosphoglycerate mutase: vfu_A00030.
Ammonia <=> Carbamoyl phosphate. ATP + Ammonia + HCO3- <=> ADP + Carbamoyl phosphate + H2O (R00150, EC 2.7.2.2). Catalysed by carbamate kinase: vfu_A00562.
Ammonia <=> L-Glutamine. L-Glutamine + H2O <=> L-Glutamate + Ammonia (R00256, EC 3.5.1.2, 6.3.5.5). Catalysed by glutaminase: vfu_A03058; carbamoyl-phosphate synthase large subunit: vfu_A02921; carbamoyl-phosphate synthase small subunit: vfu_A02922.
L-Proline <=> (S)-1-Pyrroline-5-carboxylate. L-Proline + NAD+ <=> (S)-1-Pyrroline-5-carboxylate + NADH + H+ (R01248, EC 1.5.1.2). Catalysed by pyrroline-5-carboxylate reductase: vfu_A03052, vfu_B00913, vfu_B01490.
L-Proline <=> (S)-1-Pyrroline-5-carboxylate. L-Proline + NADP+ <=> (S)-1-Pyrroline-5-carboxylate + NADPH + H+ (R01251, EC 1.5.1.2). Catalysed by pyrroline-5-carboxylate reductase: vfu_A03052, vfu_B00913, vfu_B01490.
L-Proline <=> (S)-1-Pyrroline-5-carboxylate. L-Proline + Quinone <=> (S)-1-Pyrroline-5-carboxylate + Hydroquinone (R01253, EC 1.5.5.2). Catalysed by RHH-type transcriptional regulator, proline utilization regulon repressor / proline dehydrogenase / delta 1-pyrroline-5-carboxylate dehydrogenase: vfu_B00967.
ATP + Glycerol <=> ADP + sn-Glycerol 3-phosphate (R00847, EC 2.7.1.30). Catalysed by glycerol kinase: vfu_B00410.
Links Glycerol and Glycerone. Glycerol + NAD+ <=> Glycerone + NADH + H+ (R01034, EC 1.1.1.6). Catalysed by glycerol dehydrogenase: vfu_B00885.
Links Triacylglycerol and 1,2-Diacyl-sn-glycerol. Triacylglycerol + H2O <=> 1,2-Diacyl-sn-glycerol + Fatty acid (R02250, EC 3.1.1.3). Catalysed by triacylglycerol lipase: vfu_B00501.

The pathway described above: Biosynthesis of secondary metabolites - Vibrio furnissii
KEGG pathway vfu01110
